AGORA2 Lachnobacterium bovis NK4B19: Fatty acid oxidation
Organism: Lachnobacterium bovis NK4B19
8 reactions and 4 genes.
Reactions are grouped by the subsystem they have in other AGORA2 strains.

1. acetyl-CoA C-acyltransferase (butanoyl-CoA) (r) (ACACT2r), EC 2.3.1.16
   Acetyl-CoA + Butanoyl-CoA <=> 3-Oxohexanoyl-CoA + CoA  (cytoplasm)
   Genes: G620_RS0103165 or G620_RS0103165
   MetaNetX MNXR343

2. acetyl-CoA C-acyltransferase (hexanoyl-CoA) (r) (ACACT3r), EC 2.3.1.16
   Acetyl-CoA + Hexanoyl-CoA (n-C6:0CoA) <=> 3-Oxooctanoyl-CoA + CoA  (cytoplasm)
   Genes: G620_RS0103165
   MetaNetX MNXR344

3. acetyl-CoA C-acyltransferase (octanoyl-CoA) (r) (ACACT4r), EC 2.3.1.16
   Acetyl-CoA + Octanoyl-CoA (n-C8:0CoA) <=> 3-Oxodecanoyl-CoA + CoA  (cytoplasm)
   Genes: G620_RS0103165
   MetaNetX MNXR345

4. acetyl-CoA C-acyltransferase (decanoyl-CoA) (r) (ACACT5r), EC 2.3.1.16
   Acetyl-CoA + Decanoyl-CoA (n-C10:0CoA) <=> 3-Oxododecanoyl-CoA + CoA  (cytoplasm)
   Genes: G620_RS0103165
   MetaNetX MNXR346

5. acetyl-CoA C-acyltransferase (dodecanoyl-CoA) (r) (ACACT6r), EC 2.3.1.16
   Acetyl-CoA + Dodecanoyl-CoA (n-C12:0CoA) <=> 3-Oxotetradecanoyl-CoA + CoA  (cytoplasm)
   Genes: G620_RS0103165
   MetaNetX MNXR347

6. acetyl-CoA C-acyltransferase (tetradecanoyl-CoA) (r) (ACACT7r), EC 2.3.1.16
   Acetyl-CoA + Tetradecanoyl-CoA (n-C14:0CoA) <=> 3-oxopalmitoyl-CoA(4-) + CoA  (cytoplasm)
   Genes: G620_RS0103165
   MetaNetX MNXR348

7. Acetyl Coenzyme A Acp Transacylase (ACOATA), EC 2.3.1.38
   acyl carrier protein + Acetyl-CoA <=> Acetyl-ACP + CoA  (cytoplasm)
   Genes: G620_RS0107790 and G620_RS0107765
   MetaNetX MNXR35617

8. Malonyl Coenzyme A-Acp Transacylase (MCOATA), EC 2.3.1.85
   acyl carrier protein + Malonyl-CoA <=> CoA + Malonyl-[acyl-carrier protein]  (cytoplasm)
   Genes: G620_RS0107780
   MetaNetX MNXR35619